Lactobacillus satsumensis DSM 16230 = JCM 12392 (Tjmoutinho/Lactobacillus): Pentose and glucuronate interconversions
Organism: Liquorilactobacillus satsumensis DSM 16230 = JCM 12392
7 reactions and 12 genes.
The model file names no subsystems; reactions are grouped by the subsystem or pathway that their identifiers have in BiGG, VMH, KEGG or MetaCyc, so a group may be only a fragment of its pathway.

1. D-xylose aldose-ketose-isomerase (rxn01044_c), EC 5.3.1.5
   Xylose <-> D-Lyxulose  (cytosol)
   Genes: 1423801_._3_._peg_._2755

2. UTP:alpha-D-glucose-1-phosphate uridylyltransferase (rxn00213_c), EC 2.7.7.9
   UTP + Glucose-1-phosphate <-> PPi + UDP-glucose  (cytosol)
   Genes: 1423801_._3_._peg_._3526 or 1423801_._3_._peg_._3527

3. UDP-glucose:NAD+ 6-oxidoreductase (rxn00211_c), EC 1.1.1.22
   H2O + 2 NAD + UDP-glucose <-> 2 NADH + 3 H+ + UDPglucuronate  (cytosol)
   Genes: 1423801_._3_._peg_._98

4. ATP:L-xylulose 1-phosphotransferase (rxn01390_c), EC 2.7.1.5
   ATP + L-Lyxulose <-> ADP + H+ + L-Xylulose 1-phosphate  (cytosol)
   Genes: 1423801_._3_._peg_._208 or 1423801_._3_._peg_._209

5. L-xylulose 1-phosphate glycolaldehyde-lyase (glycerone-phosphate-forming) (rxn01308_c), EC 4.1.2.19
   L-Xylulose 1-phosphate <-> Glycerone-phosphate + Glycolaldehyde  (cytosol)
   Genes: 1423801_._3_._peg_._2640 or 1423801_._3_._peg_._2641 or 1423801_._3_._peg_._2642

6. L-Arabitol:NADP+ 1-oxidoreductase (rxn01291_c), EC 1.1.1.21
   NADP + L-Lyxitol <-> NADPH + H+ + L-Arabinose  (cytosol)
   Genes: 1423801_._3_._peg_._1939

7. L-Arabinose aldose-ketose-isomerase (rxn01292_c), EC 5.3.1.4
   L-Arabinose <-> L-Ribulose  (cytosol)
   Genes: 1423801_._3_._peg_._2253 or 1423801_._3_._peg_._359

Genes: 1423801_._3_._peg_._98, 1423801_._3_._peg_._2253, 1423801_._3_._peg_._359, 1423801_._3_._peg_._2755, 1423801_._3_._peg_._3526, 1423801_._3_._peg_._3527, 1423801_._3_._peg_._208, 1423801_._3_._peg_._209, 1423801_._3_._peg_._1939, 1423801_._3_._peg_._2640, 1423801_._3_._peg_._2641, 1423801_._3_._peg_._2642